One subsystem of KBase model GCF_001043175.1, a genome-scale metabolic model of Marinobacter psychrophilus: 10 reactions and 10 genes.
The model file names no subsystems; reactions are grouped by the subsystem or pathway that their identifiers have in BiGG, VMH, KEGG or MetaCyc, so a group may be only a fragment of its pathway.

1. beta-D-Glucose-6-phosphate:NADP+ 1-oxoreductase, EC 1.1.1.49
   NADP + beta-D-Glucose 6-phosphate ⇌ NADPH + H+ + 6-phospho-D-glucono-1-5-lactone  (cytosol)
   Genes: ABA45_RS11415

2. 6-Phospho-D-glucono-1,5-lactone lactonohydrolase, EC 3.1.1.31
   H2O + 6-phospho-D-glucono-1-5-lactone → H+ + 6-Phospho-D-gluconate  (cytosol)
   Genes: ABA45_RS11410

3. 6-Phospho-D-gluconate hydro-lyase(2-dehydro-3-deoxy-6-phospho-D-gluconate-forming), EC 4.2.1.12
   6-Phospho-D-gluconate → H2O + 2-Keto-3-deoxy-6-phosphogluconate  (cytosol)
   Genes: ABA45_RS11390

4. 2-dehydro-3-deoxy-D-gluconate-6-phosphate D-glyceraldehyde-3-phosphate-lyase, EC 4.1.2.-, 4.1.2.14
   2-Keto-3-deoxy-6-phosphogluconate ⇌ Pyruvate + Glyceraldehyde3-phosphate  (cytosol)
   Genes: ABA45_RS11405

5. sedoheptulose-7-phosphate:D-glyceraldehyde-3-phosphate glyceronetransferase, EC 2.2.1.2
   Glyceraldehyde3-phosphate + Sedoheptulose7-phosphate ⇌ D-fructose-6-phosphate + D-Erythrose4-phosphate  (cytosol)
   Genes: ABA45_RS05535

6. Sedoheptulose-7-phosphate:D-glyceraldehyde-3-phosphate glycolaldehyde transferase, EC 2.2.1.1
   Glyceraldehyde3-phosphate + Sedoheptulose7-phosphate ⇌ ribose-5-phosphate + D-Xylulose5-phosphate  (cytosol)
   Genes: ABA45_RS14685

7. D-ribose-5-phosphate aldose-ketose-isomerase, EC 5.3.1.6
   ribose-5-phosphate ⇌ D-Ribulose5-phosphate  (cytosol)
   Genes: ABA45_RS16360

8. D-Ribulose-5-phosphate 3-epimerase, EC 5.1.3.1
   D-Ribulose5-phosphate ⇌ D-Xylulose5-phosphate  (cytosol)
   Genes: ABA45_RS16585

9. D-Xylulose 5-phosphate D-glyceraldehyde-3-phosphate-lyase (adding phosphate; acetyl-phosphate-forming), EC 4.1.2.22, 4.1.2.9
   Phosphate + D-Xylulose5-phosphate → H2O + Glyceraldehyde3-phosphate + Acetylphosphate  (cytosol)
   Genes: ABA45_RS16885

10. ATP:D-ribose-5-phosphate diphosphotransferase, EC 2.7.6.1
   ATP + ribose-5-phosphate ⇌ AMP + H+ + PRPP  (cytosol)
   Genes: ABA45_RS04465

Subsystem: Pentose phosphate pathway